Fructose and mannose metabolism in Lactiplantibacillus herbarum
Subsystem of Lactobacillus herbarum strain TCF032-E4 (Tjmoutinho/Lactobacillus), a genome-scale metabolic model of Lactiplantibacillus herbarum. It holds 9 reactions and 12 genes.
The model file names no subsystems; reactions are grouped by the subsystem or pathway that their identifiers have in BiGG, VMH, KEGG or MetaCyc, so a group may be only a fragment of its pathway.

1. ATP:6-deoxy-L-galactose 1-phosphotransferase (rxn02262_c), EC 2.7.1.52
   ATP + L-Fucose ⇌ ADP + H+ + L-Fucose 1-phosphate  (cytosol)
   Genes: 1670446_._3_._peg_._2252

2. ATP:D-fructose 1-phosphotransferase (rxn00627_c), EC 2.7.1.3
   ATP + D-Fructose ⇌ ADP + H+ + D-fructose-1-phosphate  (cytosol)
   Genes: 1670446_._3_._peg_._381

3. ATP:D-fructose-1-phosphate 6-phosphotransferase (rxn01492_c), EC 2.7.1.56
   ATP + D-fructose-1-phosphate ⇌ ADP + H+ + D-fructose-1,6-bisphosphate  (cytosol)
   Genes: 1670446_._3_._peg_._2252 or 1670446_._3_._peg_._2630

4. D-Fructose 1-phosphate D-glyceraldehyde-3-phosphate-lyase (rxn01870_c), EC 4.1.2.13
   D-fructose-1-phosphate ⇌ Glycerone-phosphate + D-Glyceraldehyde  (cytosol)
   Genes: 1670446_._3_._peg_._292

5. L-Rhamnulose-1-phosphate lactaldehyde-lyase (rxn01621_c), EC 4.1.2.19
   L-Rhamnulose 1-phosphate ⇌ Glycerone-phosphate + L-Lactaldehyde  (cytosol)
   Genes: 1670446_._3_._peg_._2687 or (1670446_._3_._peg_._1621 or 1670446_._3_._peg_._2669 or 1670446_._3_._peg_._2670)

6. ATP:D-glyceraldehyde 3-phosphotransferase (rxn00780_c), EC 2.7.1.28
   ATP + D-Glyceraldehyde ⇌ ADP + H+ + Glyceraldehyde3-phosphate  (cytosol)
   Genes: 1670446_._3_._peg_._1821

7. L-Rhamnose ketol-isomerase (rxn01761_c), EC 5.3.1.14
   L-Rhamnose ⇌ L-Rhamnulose  (cytosol)
   Genes: 1670446_._3_._peg_._2688 or 1670446_._3_._peg_._2688

8. ATP:L-rhamnulose 1-phosphotransferase (rxn02161_c), EC 2.7.1.5
   ATP + L-Rhamnulose ⇌ ADP + H+ + L-Rhamnulose 1-phosphate  (cytosol)
   Genes: 1670446_._3_._peg_._2690

9. D-Mannose 6-phosphate 1,6-phosphomutase (rxn01329_c), EC 5.4.2.8
   D-mannose-6-phosphate ⇌ D-Mannose1-phosphate  (cytosol)
   Genes: 1670446_._3_._peg_._811

Genes: 1670446_._3_._peg_._1821, 1670446_._3_._peg_._2252, 1670446_._3_._peg_._2630, 1670446_._3_._peg_._2690, 1670446_._3_._peg_._381, 1670446_._3_._peg_._292, 1670446_._3_._peg_._2688, 1670446_._3_._peg_._2687, 1670446_._3_._peg_._1621, 1670446_._3_._peg_._2669, 1670446_._3_._peg_._2670, 1670446_._3_._peg_._811